Tetrahydrobiopterin metabolism in Escherichia coli BCE011 MS 01
Subsystem of AGORA2 Escherichia coli BCE011 MS 01, a genome-scale metabolic model of Escherichia coli BCE011 MS 01, version 2.01. It holds 3 reactions and 2 genes.

- 6,7-dihydrobiopterin + H+ + NADH => NAD+ + 5,6,7,8-tetrahydrobiopterin in the cytosol. 6, 7-Dihydropteridine Reductase (EC 1.5.1.34), encoded by ECBCE011MS01_RS02930.
- GTP + H2O => 7,8-dihydroneopterin 3-triphosphate(4-) + Formate + H+ in the cytosol. GTP Cyclohydrolase I (EC 3.5.4.16), encoded by 1116114.3.2211_1.peg.
- 6,7-dihydrobiopterin + H+ + NADPH => NADP+ + 5,6,7,8-tetrahydrobiopterin in the cytosol. NADPH:6, 7-Dihydropteridine Oxidoreductase Ec:1.5.1.34, encoded by ECBCE011MS01_RS02930.